blankName (saracardoso/Metabolic_Models): Cysteine and methionine metabolism
Organism: Homo sapiens
40 reactions and 39 genes.

1. MAR03877, EC 3.3.1.1
   H2O + SAH => adenosine + homocysteine  (cytosol)
   Genes: AHCY or AHCYL2 or AHCYL1
   Evidence: PMID 8093102

2. MAR03879, EC 4.2.1.22
   homocysteine + serine => H2O + L-cystathionine  (cytosol)
   Genes: CBS
   Evidence: PMID 681363

3. MAR03881, EC 4.4.1.1
   H2O + L-cystathionine => 2-oxobutyrate + cysteine + H+ + NH3  (cytosol)
   Genes: CTH
   Evidence: PMID 10212249, 629532

4. MAR03912, EC 2.6.1.1, 2.6.1.3
   AKG + cysteine <=> glutamate + mercaptopyruvate  (cytosol)
   Genes: GOT1 or GOT2
   Evidence: PMID 7426616, 7719646

5. MAR05391, EC 2.6.1.5
   4-methylthio-2-oxobutanoic acid + glutamate => AKG + methionine  (cytosol)
   Genes: TAT Closed in the default model.

6. MAR08066, EC 2.6.1.1, 2.6.1.3
   3-sulfopyruvate + glutamate <=> AKG + L-cysteate  (cytosol)
   Genes: GOT1 or GOT2

7. MAR03875, EC 2.5.1.6
   ATP + H2O + methionine => Pi + PPi + SAM  (cytosol)
   Genes: MAT2B or MAT1A or MAT2A
   Evidence: PMID 7213623

8. MAR05390, EC 1.4.3.2
   H2O + methionine + O2 => 4-methylthio-2-oxobutanoic acid + H+ + H2O2 + NH3  (cytosol)
   Genes: IL4I1

9. Methionine Transaminase, EC 3.1.1.3
   methionine + pyruvate => alanine + 4-Methyl-Thio-Oxo-Butyrate  (cytosol)
   Evidence: PMID 1770796, 3689352, 7848263, 619045 Closed in the default model.

10. Methionine Decarboxylase, EC 3.1.1.3
   H+ + 4-Methyl-Thio-Oxo-Butyrate => CO2 + 3-Methyl-Thio-Propionate  (cytosol)
   Evidence: PMID 100496, 619045 Closed in the default model.

11. MAR03928, EC 2.8.1.2
   H+ + mercaptopyruvate + sulfite => H2S2O3 + pyruvate  (cytosol)
   Genes: MPST or TST
   Evidence: PMID 1953758, 851908

12. L-Cysteine L-Homocysteine-Lyase (Deaminating), EC 4.4.1.1
   cysteine + H2O <=> H+ + H2S + NH4+ + pyruvate  (cytosol)
   Genes: CTH
   Evidence: PMID 10212249, 629532

13. MAR04323, EC 4.2.1.22
   H+ + H2S + serine => cysteine + H2O  (cytosol)
   Genes: CBS
   Evidence: PMID 681363 Closed in the default model.

14. MAR03995, EC 1.8.1.9
   cystine + H+ + NADPH <=> 2 cysteine + NADP+  (cytosol)
   Genes: ATG9B or TXNRD2 or TXNRD3 or TXNRD1
   Evidence: PMID 18042542

15. MAR04302, EC 4.4.1.1, 4.4.1.8
   cysteine + H2O => 2 H+ + H2S + NH3 + pyruvate  (cytosol)
   Genes: CTH
   Evidence: PMID 10212249, 629532

16. MAR08685
   3-mercaptolactate + cysteine + NAD+ => 3-mercaptolactate-cysteine-disulfide + H+ + NADH  (cytosol) Closed in the default model.

17. Formation of Sulfocysteine
   cysteine + H+ + sulfite => S-Sulfo-L-Cysteine  (cytosol)
   Evidence: PMID 2621485 Closed in the default model.

18. MAR06515, EC 2.8.1.2
   mercaptopyruvate + sulfite => pyruvate + thiosulfate  (cytosol)
   Genes: MPST or TST

19. MAR06518, EC 2.8.1.2
   hydrogen-cyanide + mercaptopyruvate => H+ + pyruvate + thiocyanate  (cytosol)
   Genes: MPST or TST

20. MAR03917, EC 2.1.1.13
   5-methyl-THF + homocysteine => H+ + methionine + THF  (cytosol)
   Genes: MTR
   Evidence: PMID 7961628, 9013615

21. MAR03920, EC 3.1.1.2
   H2O + homocysteine-thiolactone <=> H+ + homocysteine  (cytosol)
   Genes: PON1 or PON3 or PON2
   Evidence: PMID 12234471, 11226414

22. Formation of Homocystine
   2 GSH + L-Homocystine <=> GSSG + 2 homocysteine  (cytosol)
   Evidence: PMID 6808450, 24302617

23. MAR03919, EC 3.5.1.14
   H2O + N-acetylmethionine => acetate + methionine  (cytosol)
   Genes: ABHD14A-ACY1 or ACY1
   Evidence: PMID 9518469 Closed in the default model.

24. MAR03996, EC 1.8.1.6
   cystine + H+ + NADH => 2 cysteine + NAD+  (cytosol) Closed in the default model.

25. MAR05381
   PAPS + thioredoxin => 2 H+ + oxidized thioredoxin + PAP + sulfite  (cytosol)
   Genes: SULT1A3 Closed in the default model.

26. MAR05385, EC 5.3.1.23
   methylthioribose-1p => S-methyl-5-thio-D-ribulose-1-phosphate  (cytosol)
   Genes: MRI1

27. MAR05386, EC 4.2.1.109
   S-methyl-5-thio-D-ribulose-1-phosphate => 2,3-diketo-5-methylthiopentyl-1-phosphate + H2O  (cytosol)
   Genes: APIP

28. Acireductone Synthase, EC 3.1.3.77
   2,3-diketo-5-methylthiopentyl-1-phosphate + H2O => 1,2-dihydroxy-5-(methylthio)pent-1-en-3-one + Pi  (cytosol)
   Genes: ENOPH1
   Evidence: PMID 21749716

29. Acireductone Dixoygenase 1, EC 1.13.11.54
   1,2-dihydroxy-5-(methylthio)pent-1-en-3-one + O2 => 4-methylthio-2-oxobutanoic acid + formate + 2 H+  (cytosol)
   Genes: ADI1
   Evidence: PMID 21749716

30. MAR05418, EC 2.3.1.1
   CoA + H+ + N-acetylmethionine => acetyl-CoA + methionine  (mitochondria)
   Genes: NAGS
   Evidence: PMID 12594532, 12459178 Closed in the default model.

31. MAR05419, EC 2.3.1.1
   CoA + H+ + N-acetyl-L-cysteine <=> acetyl-CoA + cysteine  (mitochondria)
   Genes: NAGS
   Evidence: PMID 8898873, 7126172

32. MAR06519, EC 1.1.1.27
   3-mercaptolactate + NAD+ => H+ + mercaptopyruvate + NADH  (cytosol)
   Genes: LDHB or UEVLD or LDHC or LDHAL6A or LDHAL6B Closed in the default model.

33. MAR06520, EC 2.8.1.1
   hydrogen-cyanide + thiosulfate <=> H+ + sulfite + thiocyanate  (mitochondria)
   Genes: MPST or TST
   Evidence: PMID 1953758, 9070219

34. MAR04189, EC 1.8.3.1
   H2O + O2 + sulfite => H2O2 + sulfate  (mitochondria)
   Genes: SUOX
   Evidence: PMID 12763039, 16475804, 17459792 Closed in the default model.

35. MAR08062
   dehydroalanine + NADPH + PAPS => L-cysteate + NADP+ + PAP  (cytosol)
   Genes: SULT1A3 Closed in the default model.

36. MAR08068, EC 1.1.1.37
   (S)-3-sulfolactate + NAD+ <=> 3-sulfopyruvate + H+ + NADH  (cytosol)
   Genes: MDH1 or MDH1B

37. MAR08069, EC 1.1.1.37
   (S)-3-sulfolactate + NAD+ <=> 3-sulfopyruvate + H+ + NADH  (mitochondria)
   Genes: MDH2

38. MAR08067, EC 2.6.1.1, 2.6.1.3
   3-sulfopyruvate + glutamate <=> AKG + L-cysteate  (mitochondria)
   Genes: GOT2

39. MAR08682
   cystine + 2 GSH => 2 cysteine + GSSG  (cytosol) Closed in the default model.

40. Hypotaurine Oxidase, Extracellular
   O2 + 2 hypotaurine => 2 taurine  (extracellular) Closed in the default model.

Genes: MAT2B, MAT1A, MAT2A, AHCY, AHCYL2, AHCYL1, CBS, CTH, GOT1, GOT2, MTR, ABHD14A-ACY1, ACY1, PON1, PON3, PON2, MPST, TST, ATG9B, TXNRD2, TXNRD3, TXNRD1, SUOX, SULT1A3, MRI1, APIP, ENOPH1, ADI1, IL4I1, TAT, NAGS, LDHB, UEVLD, LDHC, LDHAL6A, LDHAL6B, MDH1, MDH1B, MDH2